Path2Models BMID000000141483: Limonene and pinene degradation
Organism: Streptococcus pyogenes serotype M12 (strain MGAS2096)
3 reactions and 8 genes.
The model assigns no subsystems; reactions are grouped by the KEGG pathway of their KEGG reaction, so a group may be only a fragment of its pathway. Arrows are two-way because the pipeline did not curate directions.

1. alpha-Pinene dehydrogenase (MNXR60106_i), EC 1.14.-.-
   H2O + Myrtenol + an oxidized electron acceptor ⇌ AH2 + dioxygen + alpha-pinene  (intracellular)
   Genes: MGAS2096_Spy0991
   KEGG R06401

2. alpha-Pinene monooxygenase (MNXR60109_i), EC 1.14.-.-
   H2O + pinocarveol ⇌ 2 H(+) + dioxygen + alpha-pinene + 2 e(-)  (intracellular)
   Genes: MGAS2096_Spy0991
   KEGG R06404

3. 2,6-Dimethyl-5-methylene-3-oxo-heptanoyl-CoA C-acetyltransferase (MNXR60115_i), EC 2.3.1.-
   CoA + 2,6-Dimethyl-5-methylene-3-oxo-heptanoyl-CoA ⇌ propionyl-CoA(4-) + 3-Isopropylbut-3-enoyl-CoA  (intracellular)
   Genes: MGAS2096_Spy0940 or MGAS2096_Spy1118 or MGAS2096_Spy1293 or MGAS2096_Spy1313 or MGAS2096_Spy1500 or MGAS2096_Spy1727 or MGAS2096_Spy1823
   KEGG R06414